One subsystem of AGORA2 Escherichia coli MS 187 1, a genome-scale metabolic model of Escherichia coli MS 187 1, version 2.01: 21 reactions and 23 genes.

1. Lysine biosynthesis AAA pathway 2/AcetylCoA to Lysine
   N2-Acetyl-L-aminoadipyl-delta-phosphate + NADPH -> N2-Acetyl-L-aminoadipate semialdehyde + NADP+ + phosphate  (cytosol)
   Genes: WP_000799969.1 or WP_001289166.1 or HMPREF9550_RS05715

2. N2-(D-1-carboxylethyl)-L-lysine:NADP+ oxidoreductase (L-lysine-forming)
   H2O + Lysopine + NADP+ <-> H+ + L-lysine + NADPH + Pyruvate  (cytosol)
   Genes: WP_001295331.1 or HMPREF9550_RS08620

3. Lysine 2,3-aminomutase (EC 5.4.3.2)
   L-lysine <-> (3S)-3,6-Diaminohexanoate  (cytosol)
   Genes: HMPREF9550_RS13140

4. lysine decarboxylase, EC 4.1.1.18
   H+ + L-lysine -> 1,5-Diaminopentane + CO2  (cytosol)
   Genes: (WP_000978654.1 or WP_001295380.1) or HMPREF9550_RS01150

5. Cadaverine aminotranferase
   1,5-Diaminopentane + 2-Oxoglutarate -> L-glutamate + H2O + H+ + Piperideine  (cytosol)

6. 5-aminopentanoate:2-oxoglutarate aminotransferase, EC 2.6.1.48
   5-Aminopentanoate + 2-Oxoglutarate <-> L-glutamate + 5-Oxopentanoate  (cytosol)

7. succinyldiaminopimelate transaminase, EC 2.6.1.17
   2-Oxoglutarate + N-Succinyl-LL-2,6-diaminoheptanedioate <-> L-glutamate + N-Succinyl-2-L-amino-6-oxoheptanedioate  (cytosol)
   Genes: 749547.3.3259_8.peg

8. glutarate-semialdehyde:NAD+ oxidoreductase, EC 1.2.1.20
   H2O + NAD+ + 5-Oxopentanoate <-> Glutarate + 2 H+ + NADH  (cytosol)

9. glutaryl-CoA synthetase, EC 6.2.1.6
   ATP + CoA + Glutarate -> ADP + glutaryl-CoA(5-) + phosphate  (cytosol)

10. Piperideine dehydrogenase, EC 1.5.1
   2 H2O + NAD+ + Piperideine -> 5-Aminopentanoate + H+ + NADH  (cytosol)

11. Lysine racemase
   L-lysine <-> D-lysine  (cytosol)
   Genes: HMPREF9550_RS10115 or HMPREF9550_RS16210

12. D-2,6-Diaminohexanoic acid 5,6-aminomutase
   D-lysine <-> 2,5-Diaminohexanoate  (cytosol)
   Genes: WP_000045290.1

13. 4-hydroxy-tetrahydrodipicolinate synthase
   L-Aspartate 4-semialdehyde + Pyruvate <-> 4-hydroxy-tetrahydrodipicolinate + H2O + H+  (cytosol)
   Genes: 749547.3.2310.peg

14. 4-hydroxy-tetrahydrodipicolinate reductase
   4-hydroxy-tetrahydrodipicolinate + H+ + NADH <-> H2O + NAD+ + 2,3,4,5-Tetrahydrodipicolinate  (cytosol)
   Genes: 749547.3.1000.peg

15. tetrahydrodipicolinate succinylase, EC 2.3.1.117
   H2O + Succinyl-CoA + 2,3,4,5-Tetrahydrodipicolinate -> CoA + N-Succinyl-2-L-amino-6-oxoheptanedioate  (cytosol)
   Genes: 749547.3.4160.peg

16. N-acetyl-L,L-diaminopimelate deacetylase, EC 3.5.1.47
   H2O + N6-Acetyl-LL-2,6-diaminoheptanedioate <-> LL-2,6-Diaminoheptanedioate + Acetate  (cytosol)
   Genes: 749547.3.2255_17.peg

17. diaminopimelate epimerase, EC 5.1.1.7
   LL-2,6-Diaminoheptanedioate <-> meso-2,6-Diaminoheptanedioate  (cytosol)
   Genes: HMPREF9550_RS09860 or WP_001160654.1

18. diaminopimelate decarboxylase, EC 4.1.1.20
   meso-2,6-Diaminoheptanedioate + H+ -> CO2 + L-lysine  (cytosol)
   Genes: 749547.3.2236_22.peg or 749547.3.2589_21.peg

19. HMR 6975, EC 2.1.1.43
   S-Adenosyl-L-methionine + Peptidyl-L-lysine -> Protein N6-Methyl-L-Lysine + S-Adenosyl-L-homocysteine  (cytosol)
   Genes: HMPREF9550_RS04130

20. S-Adenosyl-L-Methionine:Cytochrome-C-L-Lysine N6-Methyltransferase, EC 2.1.1.43
   Protein N6-Methyl-L-Lysine + S-Adenosyl-L-methionine -> Protein N6,N6-dimethyl-L-lysine + S-Adenosyl-L-homocysteine  (cytosol)
   Genes: HMPREF9550_RS04130

21. succinyl-diaminopimelate desuccinylase, EC 3.5.1.18
   H2O + N-Succinyl-LL-2,6-diaminoheptanedioate -> LL-2,6-Diaminoheptanedioate + Succinate  (cytosol)
   Genes: 749547.3.2318.peg

Genes: 749547.3.1000.peg, 749547.3.2310.peg, WP_000799969.1, WP_001289166.1, HMPREF9550_RS05715, WP_001295331.1, HMPREF9550_RS08620, WP_000045290.1, 749547.3.2255_17.peg, 749547.3.2236_22.peg, 749547.3.2589_21.peg, HMPREF9550_RS09860, WP_001160654.1, HMPREF9550_RS04130, HMPREF9550_RS13140, WP_000978654.1, WP_001295380.1, HMPREF9550_RS01150, HMPREF9550_RS10115, HMPREF9550_RS16210, 749547.3.2318.peg, 749547.3.3259_8.peg, 749547.3.4160.peg

Subsystem: Lysine metabolism